Pathway: Metabolic pathways - Cyanothece sp. PCC 7425 (part 2 of 7)
KEGG pathway cyn01100
Organism: Cyanothece sp. PCC 7425 (Prokaryotes > Bacteria > Cyanobacteriota > Cyanothece)
Projected from a reference pathway through KEGG orthologs, so not all of it need apply to this organism.

C5 isoprenoid biosynthesis, non-mevalonate pathway (module M00096, complete in this genome):
Step 8: Isopentenyl diphosphate <=> Dimethylallyl diphosphate (R01123, EC 5.3.3.2). Catalysed by isopentenyl-diphosphate Delta-isomerase: Cyan7425_3586.

PreQ1 biosynthesis, GTP => 7-Aminomethyl-7-deazaguanine (module M00988, complete in this genome):
Step 1: GTP <=> Formamidopyrimidine nucleoside triphosphate. GTP + H2O <=> Formamidopyrimidine nucleoside triphosphate (R00428, EC 3.5.4.16). Catalysed by GTP cyclohydrolase IA: Cyan7425_0402.
Step 2: Formamidopyrimidine nucleoside triphosphate <=> 2,5-Diaminopyrimidine nucleoside triphosphate. Formamidopyrimidine nucleoside triphosphate + H2O <=> 2,5-Diaminopyrimidine nucleoside triphosphate + Formate (R05046, EC 3.5.4.16). Catalysed by GTP cyclohydrolase IA: Cyan7425_0402.
Step 3: 2,5-Diaminopyrimidine nucleoside triphosphate <=> 2,5-Diamino-6-(5'-triphosphoryl-3',4'-trihydroxy-2'-oxopentyl)-amino-4-oxopyrimidine (R05048, EC 3.5.4.16). Catalysed by GTP cyclohydrolase IA: Cyan7425_0402.
Step 4: 2,5-Diamino-6-(5'-triphosphoryl-3',4'-trihydroxy-2'-oxopentyl)-amino-4-oxopyrimidine <=> 7,8-Dihydroneopterin 3'-triphosphate. 7,8-Dihydroneopterin 3'-triphosphate + H2O <=> 2,5-Diamino-6-(5'-triphosphoryl-3',4'-trihydroxy-2'-oxopentyl)-amino-4-oxopyrimidine (R04639, EC 3.5.4.16). Catalysed by GTP cyclohydrolase IA: Cyan7425_0402.
Step 5: 7,8-Dihydroneopterin 3'-triphosphate <=> 6-Carboxy-5,6,7,8-tetrahydropterin. 7,8-Dihydroneopterin 3'-triphosphate + H2O <=> 6-Carboxy-5,6,7,8-tetrahydropterin + Acetaldehyde + Triphosphate (R09959, EC 4.1.2.50). Catalysed by 6-pyruvoyltetrahydropterin/6-carboxytetrahydropterin synthase: Cyan7425_0432, Cyan7425_5204.
Step 6: 6-Carboxy-5,6,7,8-tetrahydropterin <=> 7-Carboxy-7-carbaguanine. 6-Carboxy-5,6,7,8-tetrahydropterin <=> 7-Carboxy-7-carbaguanine + Ammonia (R10002, EC 4.3.99.3). Catalysed by 7-carboxy-7-deazaguanine synthase: Cyan7425_5205.
Step 7: 7-Carboxy-7-carbaguanine <=> 7-Cyano-7-carbaguanine. 2 ATP + Ammonia + 7-Carboxy-7-carbaguanine <=> 2 AMP + 2 Diphosphate + 7-Cyano-7-carbaguanine (R09978, EC 6.3.4.20). Catalysed by 7-cyano-7-deazaguanine synthase: Cyan7425_5203.
Step 8: 7-Cyano-7-carbaguanine <=> 7-Aminomethyl-7-carbaguanine. 7-Aminomethyl-7-carbaguanine + 2 NADP+ <=> 7-Cyano-7-carbaguanine + 2 NADPH + 2 H+ (R07605, EC 1.7.1.13). Catalysed by 7-cyano-7-deazaguanine reductase: Cyan7425_0230.

Citrate cycle, first carbon oxidation, oxaloacetate => 2-oxoglutarate (module M00010, complete in this genome):
Step 1: Oxaloacetate + Acetyl-CoA <=> Citrate. Citrate + CoA <=> Acetyl-CoA + H2O + Oxaloacetate (R00351, EC 2.3.3.5). Catalysed by 2-methylcitrate synthase: Cyan7425_1665.
Step 2: Citrate <=> Isocitrate. Citrate <=> cis-Aconitate + H2O (R01325, EC 4.2.1.3). Catalysed by aconitate hydratase 2 / 2-methylisocitrate dehydratase: Cyan7425_3206. Then: Isocitrate <=> cis-Aconitate + H2O (R01900, EC 4.2.1.3). Catalysed by aconitate hydratase 2 / 2-methylisocitrate dehydratase: Cyan7425_3206. Alternatively: Citrate <=> Isocitrate (R01324, EC 4.2.1.3). Catalysed by aconitate hydratase 2 / 2-methylisocitrate dehydratase: Cyan7425_3206.
Step 3: Isocitrate <=> 2-Oxoglutarate. Isocitrate + NADP+ <=> Oxalosuccinate + NADPH + H+ (R01899, EC 1.1.1.42). Catalysed by isocitrate dehydrogenase: Cyan7425_2071. Then: Oxalosuccinate <=> 2-Oxoglutarate + CO2 (R00268, EC 1.1.1.42). Catalysed by isocitrate dehydrogenase: Cyan7425_2071. Alternatively: Isocitrate + NADP+ <=> 2-Oxoglutarate + CO2 + NADPH + H+ (R00267, EC 1.1.1.42). Catalysed by isocitrate dehydrogenase: Cyan7425_2071.

UDP-MurNAc biosynthesis, Fru-6P => UDP-MurNAc (module M00995, complete in this genome):
Step 1: D-Fructose 6-phosphate <=> D-Glucosamine 6-phosphate. L-Glutamine + D-Fructose 6-phosphate <=> L-Glutamate + D-Glucosamine 6-phosphate (R00768, EC 2.6.1.16). Catalysed by glutamine---fructose-6-phosphate transaminase (isomerizing): Cyan7425_2634, Cyan7425_4894.
Step 2: D-Glucosamine 6-phosphate <=> alpha-D-Glucosamine 1-phosphate. alpha-D-Glucosamine 1-phosphate <=> D-Glucosamine 6-phosphate (R02060, EC 5.4.2.10). Catalysed by phosphoglucosamine mutase: Cyan7425_1371.
Step 3: alpha-D-Glucosamine 1-phosphate <=> N-Acetyl-alpha-D-glucosamine 1-phosphate. Acetyl-CoA + alpha-D-Glucosamine 1-phosphate <=> CoA + N-Acetyl-alpha-D-glucosamine 1-phosphate (R05332, EC 2.3.1.157). Catalysed by bifunctional UDP-N-acetylglucosamine pyrophosphorylase / glucosamine-1-phosphate N-acetyltransferase: Cyan7425_2448.
Step 4: N-Acetyl-alpha-D-glucosamine 1-phosphate <=> UDP-N-acetyl-alpha-D-glucosamine. UTP + N-Acetyl-alpha-D-glucosamine 1-phosphate <=> Diphosphate + UDP-N-acetyl-alpha-D-glucosamine (R00416, EC 2.7.7.23). Catalysed by bifunctional UDP-N-acetylglucosamine pyrophosphorylase / glucosamine-1-phosphate N-acetyltransferase: Cyan7425_2448.
Step 5: UDP-N-acetyl-alpha-D-glucosamine <=> UDP-N-acetyl-3-(1-carboxyvinyl)-D-glucosamine. Phosphoenolpyruvate + UDP-N-acetyl-alpha-D-glucosamine <=> UDP-N-acetyl-3-(1-carboxyvinyl)-D-glucosamine + Orthophosphate (R00660, EC 2.5.1.7). Catalysed by UDP-N-acetylglucosamine 1-carboxyvinyltransferase: Cyan7425_2559.
Step 6: UDP-N-acetyl-3-(1-carboxyvinyl)-D-glucosamine <=> UDP-N-acetylmuramate. UDP-N-acetylmuramate + NAD+ <=> UDP-N-acetyl-3-(1-carboxyvinyl)-D-glucosamine + NADH + H+ (R03191, EC 1.3.1.98). Catalysed by UDP-N-acetylmuramate dehydrogenase: Cyan7425_0898. Alternatively: UDP-N-acetylmuramate + NADP+ <=> UDP-N-acetyl-3-(1-carboxyvinyl)-D-glucosamine + NADPH + H+ (R03192, EC 1.3.1.98). Catalysed by UDP-N-acetylmuramate dehydrogenase: Cyan7425_0898.

Tryptophan biosynthesis, chorismate => tryptophan (module M00023, complete in this genome):
Step 1: Chorismate <=> Anthranilate. Chorismate + Ammonia <=> Anthranilate + Pyruvate + H2O (R00985, EC 4.1.3.27). Catalysed by anthranilate synthase component I: Cyan7425_0206; anthranilate synthase component II: Cyan7425_4492. Alternatively: Chorismate + L-Glutamine <=> Anthranilate + Pyruvate + L-Glutamate (R00986, EC 4.1.3.27). Catalysed by anthranilate synthase component I: Cyan7425_0206; anthranilate synthase component II: Cyan7425_4492.
Step 2: Anthranilate <=> N-(5-Phospho-D-ribosyl)anthranilate. N-(5-Phospho-D-ribosyl)anthranilate + Diphosphate <=> Anthranilate + 5-Phospho-alpha-D-ribose 1-diphosphate (R01073, EC 2.4.2.18). Catalysed by anthranilate phosphoribosyltransferase: Cyan7425_1052.
Step 3: N-(5-Phospho-D-ribosyl)anthranilate <=> 1-(2-Carboxyphenylamino)-1-deoxy-D-ribulose 5-phosphate (R03509, EC 5.3.1.24). Catalysed by phosphoribosylanthranilate isomerase: Cyan7425_0740.
Step 4: 1-(2-Carboxyphenylamino)-1-deoxy-D-ribulose 5-phosphate <=> Indoleglycerol phosphate. 1-(2-Carboxyphenylamino)-1-deoxy-D-ribulose 5-phosphate <=> Indoleglycerol phosphate + CO2 + H2O (R03508, EC 4.1.1.48). Catalysed by indole-3-glycerol phosphate synthase: Cyan7425_5042.
Step 5: Indoleglycerol phosphate <=> L-Tryptophan. L-Serine + Indoleglycerol phosphate <=> L-Tryptophan + D-Glyceraldehyde 3-phosphate + H2O (R02722, EC 4.2.1.20). Catalysed by tryptophan synthase alpha chain: Cyan7425_1463; tryptophan synthase beta chain: Cyan7425_4724.

Adenine ribonucleotide degradation, AMP => Urate (module M00958, complete in this genome):
Step 1: AMP <=> IMP. Reaction R00181. No gene is listed for this step.
Step 2: IMP <=> Inosine. IMP + H2O <=> Inosine + Orthophosphate (R01126, EC 3.1.3.5). Catalysed by 5'-nucleotidase: Cyan7425_5142; 5'/3'-nucleotidase: Cyan7425_0876, Cyan7425_3723; 5'-nucleotidase / UDP-sugar diphosphatase: Cyan7425_1464.
Step 3: From the substrate of step 1: AMP <=> Adenosine. AMP + H2O <=> Adenosine + Orthophosphate (R00183, EC 3.1.3.5). Catalysed by 5'-nucleotidase: Cyan7425_5142; 5'/3'-nucleotidase: Cyan7425_0876, Cyan7425_3723; 5'-nucleotidase / UDP-sugar diphosphatase: Cyan7425_1464.
Step 4: Adenosine <=> Inosine. Adenosine + H2O <=> Inosine + Ammonia (R01560, EC 3.5.4.4). Catalysed by adenosine deaminase: Cyan7425_1375; purine-nucleoside/S-methyl-5'-thioadenosine phosphorylase / adenosine deaminase: Cyan7425_1144.
Step 5: Inosine <=> Hypoxanthine. Inosine + Orthophosphate <=> Hypoxanthine + alpha-D-Ribose 1-phosphate (R01863, EC 2.4.2.1). Catalysed by purine-nucleoside phosphorylase: Cyan7425_0777; purine-nucleoside/S-methyl-5'-thioadenosine phosphorylase / adenosine deaminase: Cyan7425_1144.
Step 6: Hypoxanthine <=> Xanthine. Hypoxanthine + NAD+ + H2O <=> Xanthine + NADH + H+ (R01768, EC 1.17.1.4). Catalysed by xanthine dehydrogenase YagR molybdenum-binding subunit: Cyan7425_0102; xanthine dehydrogenase YagS FAD-binding subunit: Cyan7425_0101; xanthine dehydrogenase YagT iron-sulfur-binding subunit: Cyan7425_0100.
Step 7: Xanthine <=> Urate. Xanthine + NAD+ + H2O <=> Urate + NADH + H+ (R02103, EC 1.17.1.4). Catalysed by xanthine dehydrogenase YagR molybdenum-binding subunit: Cyan7425_0102; xanthine dehydrogenase YagS FAD-binding subunit: Cyan7425_0101; xanthine dehydrogenase YagT iron-sulfur-binding subunit: Cyan7425_0100.

Ornithine-ammonia cycle (module M00978, complete in this genome):
Step 1: Ammonia <=> L-Glutamine. ATP + L-Glutamate + Ammonia <=> ADP + Orthophosphate + L-Glutamine (R00253, EC 6.3.1.2). Catalysed by glutamine synthetase: Cyan7425_0282, Cyan7425_1839, Cyan7425_1965, Cyan7425_4041.
Step 2: L-Glutamine <=> Carbamoyl phosphate. 2 ATP + L-Glutamine + HCO3- + H2O <=> 2 ADP + Orthophosphate + L-Glutamate + Carbamoyl phosphate (R00575, EC 6.3.5.5). Catalysed by carbamoyl-phosphate synthase large subunit: Cyan7425_1672; carbamoyl-phosphate synthase small subunit: Cyan7425_1942.
Step 3: Carbamoyl phosphate <=> L-Citrulline. Carbamoyl phosphate + L-Ornithine <=> Orthophosphate + L-Citrulline (R01398, EC 2.1.3.3). Catalysed by ornithine carbamoyltransferase: Cyan7425_1234.
Step 4: L-Citrulline <=> N-(L-Arginino)succinate. ATP + L-Citrulline + L-Aspartate <=> AMP + Diphosphate + N-(L-Arginino)succinate (R01954, EC 6.3.4.5). Catalysed by argininosuccinate synthase: Cyan7425_1848.
Step 5: N-(L-Arginino)succinate <=> L-Arginine. N-(L-Arginino)succinate <=> Fumarate + L-Arginine (R01086, EC 4.3.2.1). Catalysed by argininosuccinate lyase: Cyan7425_2754.
Step 6: L-Arginine <=> CO2 + Ammonia. L-Arginine + 2 H2O <=> L-Ornithine + CO2 + 2 Ammonia (R13308, EC 3.5.3.27). Catalysed by arginine dihydrolase / ornithine cyclodeaminase: Cyan7425_3854.

Ornithine biosynthesis, glutamate => ornithine (module M00028, complete in this genome):
Step 1: L-Glutamate <=> N-Acetyl-L-glutamate. Acetyl-CoA + L-Glutamate <=> CoA + N-Acetyl-L-glutamate (R00259, EC 2.3.1.1). Catalysed by glutamate N-acetyltransferase / amino-acid N-acetyltransferase: Cyan7425_5253.
Step 2: N-Acetyl-L-glutamate <=> N-Acetyl-L-glutamate 5-phosphate. ATP + N-Acetyl-L-glutamate <=> ADP + N-Acetyl-L-glutamate 5-phosphate (R02649, EC 2.7.2.8). Catalysed by acetylglutamate kinase: Cyan7425_1152.
Step 3: N-Acetyl-L-glutamate 5-phosphate <=> N-Acetyl-L-glutamate 5-semialdehyde. N-Acetyl-L-glutamate 5-semialdehyde + Orthophosphate + NADP+ <=> N-Acetyl-L-glutamate 5-phosphate + NADPH + H+ (R03443, EC 1.2.1.38). Catalysed by N-acetyl-gamma-glutamyl-phosphate reductase: Cyan7425_2538.
Step 4: N-Acetyl-L-glutamate 5-semialdehyde <=> N-Acetylornithine. N-Acetylornithine + 2-Oxoglutarate <=> N-Acetyl-L-glutamate 5-semialdehyde + L-Glutamate (R02283, EC 2.6.1.11). Catalysed by acetylornithine/N-succinyldiaminopimelate aminotransferase: Cyan7425_0637.
Step 5: N-Acetylornithine <=> L-Ornithine. N-Acetylornithine + L-Glutamate <=> L-Ornithine + N-Acetyl-L-glutamate (R02282, EC 2.3.1.35). Catalysed by glutamate N-acetyltransferase / amino-acid N-acetyltransferase: Cyan7425_5253.

Guanine ribonucleotide biosynthesis, IMP => GDP,GTP (module M00050, complete in this genome):
Step 1: IMP <=> Xanthosine 5'-phosphate. IMP + NAD+ + H2O <=> Xanthosine 5'-phosphate + NADH + H+ (R01130, EC 1.1.1.205). Catalysed by IMP dehydrogenase: Cyan7425_4230.
Step 2: Xanthosine 5'-phosphate <=> GMP. ATP + Xanthosine 5'-phosphate + Ammonia <=> AMP + Diphosphate + GMP (R01230, EC 6.3.5.2). Catalysed by GMP synthase (glutamine-hydrolysing): Cyan7425_0294. Alternatively: ATP + Xanthosine 5'-phosphate + L-Glutamine + H2O <=> AMP + Diphosphate + GMP + L-Glutamate (R01231, EC 6.3.5.2). Catalysed by GMP synthase (glutamine-hydrolysing): Cyan7425_0294.
Step 3: GMP <=> GDP. ATP + GMP <=> ADP + GDP (R00332, EC 2.7.4.8). Catalysed by guanylate kinase: Cyan7425_4124.
Step 4: GDP <=> GTP. ATP + GDP <=> ADP + GTP (R00330, EC 2.7.4.6). Catalysed by nucleoside-diphosphate kinase: Cyan7425_3912.

Pyrimidine ribonucleotide biosynthesis, UMP => UDP/UTP,CDP/CTP (module M00052, complete in this genome):
Step 1: UMP <=> UDP. ATP + UMP <=> ADP + UDP (R00158, EC 2.7.4.22). Catalysed by uridylate kinase: Cyan7425_4636.
Step 2: UDP <=> UTP. ATP + UDP <=> ADP + UTP (R00156, EC 2.7.4.6). Catalysed by nucleoside-diphosphate kinase: Cyan7425_3912.
Step 3: UTP <=> CTP. ATP + UTP + Ammonia <=> ADP + Orthophosphate + CTP (R00571, EC 6.3.4.2). Catalysed by CTP synthase: Cyan7425_1387. Alternatively: ATP + UTP + L-Glutamine + H2O <=> ADP + Orthophosphate + CTP + L-Glutamate (R00573, EC 6.3.4.2). Catalysed by CTP synthase: Cyan7425_1387.
Step 4: CTP <=> CDP. ATP + CDP <=> ADP + CTP (R00570, EC 2.7.4.6). Catalysed by nucleoside-diphosphate kinase: Cyan7425_3912.

NAD biosynthesis, aspartate => quinolinate => NAD (module M00115, complete in this genome):
Step 1: L-Aspartate <=> Iminoaspartate. L-Aspartate + Oxygen <=> Iminoaspartate + Hydrogen peroxide (R00481, EC 1.4.3.16). Catalysed by L-aspartate oxidase: Cyan7425_2374, Cyan7425_2375.
Step 2: Iminoaspartate <=> Quinolinate. Quinolinate + 2 H2O + Orthophosphate <=> Iminoaspartate + Glycerone phosphate (R04292, EC 2.5.1.72). Catalysed by quinolinate synthase: Cyan7425_4975.
Step 3: Quinolinate <=> Nicotinate D-ribonucleotide. Nicotinate D-ribonucleotide + Diphosphate + CO2 <=> Quinolinate + 5-Phospho-alpha-D-ribose 1-diphosphate (R03348, EC 2.4.2.19). Catalysed by nicotinate-nucleotide pyrophosphorylase (carboxylating): Cyan7425_2495.
Step 4: Nicotinate D-ribonucleotide <=> Deamino-NAD+. ATP + Nicotinate D-ribonucleotide <=> Diphosphate + Deamino-NAD+ (R03005, EC 2.7.7.18). Catalysed by nicotinate-nucleotide adenylyltransferase: Cyan7425_2237.
Step 5: Deamino-NAD+ <=> NAD+. ATP + Deamino-NAD+ + L-Glutamine + H2O <=> AMP + Diphosphate + NAD+ + L-Glutamate (R00257, EC 6.3.5.1). Catalysed by NAD+ synthase (glutamine-hydrolysing): Cyan7425_2239.

Coenzyme A biosynthesis, pantothenate => CoA (module M00120, complete in this genome):
Step 1: Pantothenate <=> D-4'-Phosphopantothenate. ATP + Pantothenate <=> ADP + D-4'-Phosphopantothenate (R03018, EC 2.7.1.33). Catalysed by type III pantothenate kinase: Cyan7425_4022.
Step 2: D-4'-Phosphopantothenate <=> (R)-4'-Phosphopantothenoyl-L-cysteine. CTP + D-4'-Phosphopantothenate + L-Cysteine <=> CMP + Diphosphate + (R)-4'-Phosphopantothenoyl-L-cysteine (R04231, EC 6.3.2.5). Catalysed by phosphopantothenoylcysteine decarboxylase / phosphopantothenate---cysteine ligase: Cyan7425_1385.
Step 3: (R)-4'-Phosphopantothenoyl-L-cysteine <=> Pantetheine 4'-phosphate. (R)-4'-Phosphopantothenoyl-L-cysteine <=> Pantetheine 4'-phosphate + CO2 (R03269, EC 4.1.1.36). Catalysed by phosphopantothenoylcysteine decarboxylase / phosphopantothenate---cysteine ligase: Cyan7425_1385.
Step 4: Pantetheine 4'-phosphate <=> Dephospho-CoA. ATP + Pantetheine 4'-phosphate <=> Diphosphate + Dephospho-CoA (R03035, EC 2.7.7.3). Catalysed by pantetheine-phosphate adenylyltransferase: Cyan7425_3308.
Step 5: Dephospho-CoA <=> CoA. ATP + Dephospho-CoA <=> ADP + CoA (R00130, EC 2.7.1.24). Catalysed by dephospho-CoA kinase: Cyan7425_3790.

Glycogen biosynthesis, glucose-1P => glycogen/starch (module M00854, complete in this genome):
Step 1: D-Glucose 1-phosphate <=> UDP-glucose. UTP + D-Glucose 1-phosphate <=> Diphosphate + UDP-glucose (R00289, EC 2.7.7.9). Catalysed by UTP---glucose-1-phosphate uridylyltransferase: Cyan7425_3932.
Step 2: UDP-glucose <=> Amylose. UDP-glucose + Amylose <=> UDP + Amylose (R00292, EC 2.4.1.11). Catalysed by glycogen synthase: Cyan7425_1955, Cyan7425_4956.
Step 3: From the substrate of step 1: D-Glucose 1-phosphate <=> ADP-glucose. ATP + D-Glucose 1-phosphate <=> Diphosphate + ADP-glucose (R00948, EC 2.7.7.27). Catalysed by glucose-1-phosphate adenylyltransferase: Cyan7425_4763.
Step 4: ADP-glucose <=> Amylose. ADP-glucose + Amylose <=> ADP + Amylose (R02421, EC 2.4.1.21). Catalysed by starch synthase: Cyan7425_1960, Cyan7425_5037.
Step 5: Amylose <=> Starch (R02110, EC 2.4.1.18). Catalysed by 1,4-alpha-glucan branching enzyme: Cyan7425_4120; 1,4-alpha-glucan branching enzyme: Cyan7425_3806.

Biotin biosynthesis, BioU pathway, pimeloyl-ACP/CoA => biotin (module M00950, complete in this genome):
Step 1: Pimeloyl-[acyl-carrier protein] <=> 8-Amino-7-oxononanoate. Pimeloyl-[acyl-carrier protein] + L-Alanine <=> 8-Amino-7-oxononanoate + Acyl-carrier protein + CO2 (R10124, EC 2.3.1.47). Catalysed by 8-amino-7-oxononanoate synthase: Cyan7425_0484.
Step 2: New starting compound: Pimeloyl-CoA <=> 8-Amino-7-oxononanoate. Pimeloyl-CoA + L-Alanine <=> 8-Amino-7-oxononanoate + CoA + CO2 (R03210, EC 2.3.1.47). Catalysed by 8-amino-7-oxononanoate synthase: Cyan7425_0484.
Step 3: 8-Amino-7-oxononanoate <=> 8-Amino-7-(carboxyamino)nonanoate. 8-Amino-7-oxononanoate + Protein lysine + CO2 <=> 8-Amino-7-(carboxyamino)nonanoate + [Protein]-(S)-2-amino-6-oxohexanoate (R12935, EC 2.6.1.121). Catalysed by 8-amino-7-oxononanoate carboxylating dehydrogenase: Cyan7425_5085.
Step 4: 8-Amino-7-(carboxyamino)nonanoate <=> Dethiobiotin. 8-Amino-7-(carboxyamino)nonanoate + ATP <=> Dethiobiotin + ADP + Orthophosphate (R12934, EC 6.3.3.3). Catalysed by dethiobiotin synthetase: Cyan7425_1373.
Step 5: Dethiobiotin <=> Biotin. Dethiobiotin + Sulfur donor + 2 S-Adenosyl-L-methionine + 2 e- + 2 H+ <=> Biotin + 2 L-Methionine + 2 5'-Deoxyadenosine (R01078, EC 2.8.1.6). Catalysed by biotin synthase: Cyan7425_1531.

Adenine ribonucleotide biosynthesis, IMP => ADP,ATP (module M00049, complete in this genome):
Step 1: IMP <=> N6-(1,2-Dicarboxyethyl)-AMP. GTP + IMP + L-Aspartate <=> GDP + Orthophosphate + N6-(1,2-Dicarboxyethyl)-AMP (R01135, EC 6.3.4.4). Catalysed by adenylosuccinate synthase: Cyan7425_2532.
Step 2: N6-(1,2-Dicarboxyethyl)-AMP <=> AMP. N6-(1,2-Dicarboxyethyl)-AMP <=> Fumarate + AMP (R01083, EC 4.3.2.2). Catalysed by adenylosuccinate lyase: Cyan7425_4233.
Step 3: AMP <=> ADP. ATP + AMP <=> 2 ADP (R00127, EC 2.7.4.3). Catalysed by adenylate kinase: Cyan7425_1311.
Step 4: ADP <=> ATP. ATP + NDP <=> ADP + Nucleoside triphosphate (R00331, EC 2.7.4.6). Catalysed by nucleoside-diphosphate kinase: Cyan7425_3912.

CMP-KDO biosynthesis, ribulose-5P => CMP-KDO (module M00063, complete in this genome):
Step 1: D-Ribulose 5-phosphate <=> D-Arabinose 5-phosphate. D-Arabinose 5-phosphate <=> D-Ribulose 5-phosphate (R01530, EC 5.3.1.13). Catalysed by arabinose-5-phosphate isomerase: Cyan7425_4201.
Step 2: D-Arabinose 5-phosphate <=> 3-Deoxy-D-manno-octulosonate 8-phosphate. 3-Deoxy-D-manno-octulosonate 8-phosphate + Orthophosphate <=> Phosphoenolpyruvate + D-Arabinose 5-phosphate + H2O (R03254, EC 2.5.1.55). Catalysed by 2-dehydro-3-deoxyphosphooctonate aldolase (KDO 8-P synthase): Cyan7425_4199.
Step 3: 3-Deoxy-D-manno-octulosonate 8-phosphate <=> 3-Deoxy-D-manno-octulosonate. 3-Deoxy-D-manno-octulosonate 8-phosphate + H2O <=> 3-Deoxy-D-manno-octulosonate + Orthophosphate (R03350, EC 3.1.3.45). Catalysed by 3-deoxy-D-manno-octulosonate 8-phosphate phosphatase (KDO 8-P phosphatase): Cyan7425_4198.
Step 4: 3-Deoxy-D-manno-octulosonate <=> CMP-3-deoxy-D-manno-octulosonate. CTP + 3-Deoxy-D-manno-octulosonate <=> Diphosphate + CMP-3-deoxy-D-manno-octulosonate (R03351, EC 2.7.7.38). Catalysed by 3-deoxy-manno-octulosonate cytidylyltransferase (CMP-KDO synthetase): Cyan7425_4200.

Assimilatory sulfate reduction, sulfate => H2S (module M00176, complete in this genome):
Step 1: Sulfate <=> Adenylyl sulfate. ATP + Sulfate <=> Diphosphate + Adenylyl sulfate (R00529, EC 2.7.7.4). Catalysed by sulfate adenylyltransferase: Cyan7425_0254.
Step 2: Adenylyl sulfate <=> 3'-Phosphoadenylyl sulfate. ATP + Adenylyl sulfate <=> ADP + 3'-Phosphoadenylyl sulfate (R00509, EC 2.7.1.25). Catalysed by adenylylsulfate kinase: Cyan7425_3345.
Step 3: 3'-Phosphoadenylyl sulfate <=> Sulfite. Thioredoxin + 3'-Phosphoadenylyl sulfate <=> Thioredoxin disulfide + Sulfite + Adenosine 3',5'-bisphosphate (R02021, EC 1.8.4.8). Catalysed by phosphoadenosine phosphosulfate reductase: Cyan7425_2865, Cyan7425_3330.
Step 4: Sulfite <=> Hydrogen sulfide. Hydrogen sulfide + 6 Oxidized ferredoxin + 3 H2O <=> Sulfite + 6 Reduced ferredoxin + 6 H+ (R00859, EC 1.8.7.1). Catalysed by sulfite reductase (ferredoxin): Cyan7425_3868.

Glycine cleavage system (module M00621, complete in this genome):
Step 1: Glycine + Lipoylprotein <=> [Protein]-S8-aminomethyldihydrolipoyllysine + CO2 (R03425, EC 1.4.4.2). Catalysed by glycine cleavage system P protein (glycine dehydrogenase): Cyan7425_2217.
Step 2: [Protein]-S8-aminomethyldihydrolipoyllysine + Tetrahydrofolate <=> Dihydrolipoylprotein + 5,10-Methylenetetrahydrofolate + Ammonia (R04125, EC 2.1.2.10). Catalysed by glycine cleavage system T protein (aminomethyltransferase): Cyan7425_2037.
Step 3: Dihydrolipoylprotein <=> Lipoylprotein. Dihydrolipoylprotein + NAD+ <=> Lipoylprotein + NADH + H+ (R03815, EC 1.8.1.4). Catalysed by dihydrolipoyl dehydrogenase: Cyan7425_5041.
Step 4: From the substrate of step 2: Glycine + Tetrahydrofolate <=> Ammonia + 5,10-Methylenetetrahydrofolate. Glycine + Tetrahydrofolate + NAD+ <=> 5,10-Methylenetetrahydrofolate + Ammonia + CO2 + NADH + H+ (R01221, EC 1.4.1.27). Catalysed by glycine cleavage system P protein (glycine dehydrogenase): Cyan7425_2217; dihydrolipoyl dehydrogenase: Cyan7425_5041; glycine cleavage system T protein (aminomethyltransferase): Cyan7425_2037; glycine cleavage system H protein: Cyan7425_2036.

Leucine biosynthesis, 2-oxoisovalerate => 2-oxoisocaproate (module M00432, complete in this genome):
Step 1: 3-Methyl-2-oxobutanoic acid + Acetyl-CoA <=> alpha-Isopropylmalate. alpha-Isopropylmalate + CoA <=> Acetyl-CoA + 3-Methyl-2-oxobutanoic acid + H2O (R01213, EC 2.3.3.13). Catalysed by 2-isopropylmalate synthase: Cyan7425_0344.
Step 2: alpha-Isopropylmalate => (2R,3S)-3-Isopropylmalate. alpha-Isopropylmalate <=> 2-Isopropylmaleate + H2O (R03968, EC 4.2.1.33). Catalysed by 3-isopropylmalate/(R)-2-methylmalate dehydratase large subunit: Cyan7425_1136; 3-isopropylmalate/(R)-2-methylmalate dehydratase small subunit: Cyan7425_1327. Then: (2R,3S)-3-Isopropylmalate <=> 2-Isopropylmaleate + H2O (R04001, EC 4.2.1.33). Catalysed by 3-isopropylmalate/(R)-2-methylmalate dehydratase large subunit: Cyan7425_1136; 3-isopropylmalate/(R)-2-methylmalate dehydratase small subunit: Cyan7425_1327.
Step 3: (2R,3S)-3-Isopropylmalate <=> 4-Methyl-2-oxopentanoate. (2R,3S)-3-Isopropylmalate + NAD+ <=> (2S)-2-Isopropyl-3-oxosuccinate + NADH + H+ (R04426, EC 1.1.1.85). Catalysed by 3-isopropylmalate dehydrogenase: Cyan7425_2577. Then: 4-Methyl-2-oxopentanoate + CO2 <=> (2S)-2-Isopropyl-3-oxosuccinate (R01652). Non-enzymatic.

Fatty acid biosynthesis, initiation (module M00082, complete in this genome):
Step 1: Acetyl-CoA <=> Malonyl-CoA. ATP + Acetyl-CoA + HCO3- <=> ADP + Orthophosphate + Malonyl-CoA (R00742, EC 6.4.1.2). Catalysed by acetyl-CoA carboxylase, biotin carboxylase subunit: Cyan7425_1480; acetyl-CoA carboxylase carboxyl transferase subunit alpha: Cyan7425_0400; acetyl-CoA carboxylase carboxyl transferase subunit beta: Cyan7425_3866; acetyl-CoA carboxylase biotin carboxyl carrier protein: Cyan7425_0680.
Step 2: Malonyl-CoA <=> Malonyl-[acyl-carrier protein]. Malonyl-CoA + Acyl-carrier protein <=> CoA + Malonyl-[acyl-carrier protein] (R01626, EC 2.3.1.39). Catalysed by [acyl-carrier-protein] S-malonyltransferase: Cyan7425_3992.
Step 3: From the substrate of step 1: Acetyl-CoA <=> Acetyl-[acyl-carrier protein]. Reaction R01624. No gene is listed for this step.
Step 4: Acetyl-[acyl-carrier protein] + Malonyl-[acyl-carrier protein] <=> Acetoacetyl-[acp]. Reaction R04355 (Cyan7425_1246, Cyan7425_4505), as in step 1 of module M00083.
* Alternative to steps 3-4: Acetyl-CoA + Malonyl-[acyl-carrier protein] <=> Acetoacetyl-[acp]. Acetyl-CoA + Malonyl-[acyl-carrier protein] <=> Acetoacetyl-[acp] + CoA + CO2 (R10707, EC 2.3.1.180). Catalysed by 3-oxoacyl-[acyl-carrier-protein] synthase III: Cyan7425_2500.

Pyruvate oxidation, pyruvate => acetyl-CoA (module M00307, complete in this genome):
Step 1: Pyruvate + Thiamin diphosphate => 2-(alpha-Hydroxyethyl)thiamine diphosphate. Pyruvate + Thiamin diphosphate <=> 2-(alpha-Hydroxyethyl)thiamine diphosphate + CO2 (R00014, EC 1.2.4.1, 2.2.1.6). Catalysed by pyruvate dehydrogenase E1 component subunit alpha: Cyan7425_0984; pyruvate dehydrogenase E1 component subunit beta: Cyan7425_5126; acetolactate synthase I/II/III large subunit: Cyan7425_0544, Cyan7425_2710; acetolactate synthase I/III small subunit: Cyan7425_0719.
Step 2: 2-(alpha-Hydroxyethyl)thiamine diphosphate + Enzyme N6-(lipoyl)lysine <=> [Dihydrolipoyllysine-residue acetyltransferase] S-acetyldihydrolipoyllysine + Thiamin diphosphate (R03270, EC 1.2.4.1). Catalysed by pyruvate dehydrogenase E1 component subunit alpha: Cyan7425_0984; pyruvate dehydrogenase E1 component subunit beta: Cyan7425_5126.
Step 3: [Dihydrolipoyllysine-residue acetyltransferase] S-acetyldihydrolipoyllysine => Acetyl-CoA + Enzyme N6-(dihydrolipoyl)lysine. Acetyl-CoA + Enzyme N6-(dihydrolipoyl)lysine <=> CoA + [Dihydrolipoyllysine-residue acetyltransferase] S-acetyldihydrolipoyllysine (R02569, EC 2.3.1.12). Catalysed by pyruvate dehydrogenase E2 component (dihydrolipoyllysine-residue acetyltransferase): Cyan7425_4977.
* Alternative to steps 1-3: Pyruvate <=> Acetyl-CoA. Pyruvate + CoA + NAD+ <=> Acetyl-CoA + CO2 + NADH + H+ (R00209, EC 1.2.1.104). Catalysed by pyruvate dehydrogenase E1 component subunit alpha: Cyan7425_0984; pyruvate dehydrogenase E1 component subunit beta: Cyan7425_5126; dihydrolipoyl dehydrogenase: Cyan7425_5041; pyruvate dehydrogenase E2 component (dihydrolipoyllysine-residue acetyltransferase): Cyan7425_4977. Alternatively: 2 Reduced ferredoxin + Acetyl-CoA + CO2 + 2 H+ <=> 2 Oxidized ferredoxin + Pyruvate + CoA (R01196, EC 1.2.7.1). Catalysed by pyruvate-ferredoxin/flavodoxin oxidoreductase: Cyan7425_4369. Alternatively: Pyruvate + CoA + Oxidized flavodoxin <=> Acetyl-CoA + CO2 + Reduced flavodoxin (R10866, EC 1.2.8.1). Catalysed by pyruvate-ferredoxin/flavodoxin oxidoreductase: Cyan7425_4369.
Step 4: Enzyme N6-(dihydrolipoyl)lysine <=> Enzyme N6-(lipoyl)lysine. Enzyme N6-(dihydrolipoyl)lysine + NAD+ <=> Enzyme N6-(lipoyl)lysine + NADH + H+ (R07618, EC 1.8.1.4). Catalysed by dihydrolipoyl dehydrogenase: Cyan7425_5041.

dTDP-L-Rha biosynthesis, Glc-1P => dTDP-L-Rha (module M00793, complete in this genome):
Step 1: D-Glucose 1-phosphate <=> dTDP-glucose. dTTP + D-Glucose 1-phosphate <=> Diphosphate + dTDP-glucose (R02328, EC 2.7.7.24). Catalysed by glucose-1-phosphate thymidylyltransferase: Cyan7425_4297.
Step 2: dTDP-glucose <=> dTDP-4-oxo-6-deoxy-D-glucose. dTDP-glucose <=> dTDP-4-oxo-6-deoxy-D-glucose + H2O (R06513, EC 4.2.1.46). Catalysed by dTDP-glucose 4,6-dehydratase: Cyan7425_4298.
Step 3: dTDP-4-oxo-6-deoxy-D-glucose <=> dTDP-4-dehydro-beta-L-rhamnose (R06514, EC 5.1.3.13). Catalysed by dTDP-4-dehydrorhamnose 3,5-epimerase: Cyan7425_4295, Cyan7425_5190.
Step 4: dTDP-4-dehydro-beta-L-rhamnose <=> dTDP-L-rhamnose. dTDP-L-rhamnose + NADP+ <=> dTDP-4-dehydro-beta-L-rhamnose + NADPH + H+ (R02777, EC 1.1.1.133). Catalysed by dTDP-4-dehydrorhamnose reductase: Cyan7425_2554, Cyan7425_4296.

Lipoic acid biosynthesis, plants and bacteria, octanoyl-ACP => dihydrolipoyl-E2/H (module M00881, complete in this genome):
Step 1: Octanoyl-[acp] <=> [Lipoyl-carrier protein E2]-N6-octanoyl-L-lysine. Octanoyl-[acp] + Lipoyl-carrier protein E2 <=> [Lipoyl-carrier protein E2]-N6-octanoyl-L-lysine + Acyl-carrier protein (R12427, EC 2.3.1.181). Catalysed by lipoyl(octanoyl) transferase: Cyan7425_4467.
Step 2: [Lipoyl-carrier protein E2]-N6-octanoyl-L-lysine <=> Enzyme N6-(dihydrolipoyl)lysine. [Lipoyl-carrier protein E2]-N6-octanoyl-L-lysine + [Fe-S] cluster scaffold protein carrying a [4Fe-4S]2+ cluster + 2 S-Adenosyl-L-methionine + 2 Reduced [2Fe-2S] ferredoxin + 8 H+ <=> Enzyme N6-(dihydrolipoyl)lysine + [Fe-S] cluster scaffold protein + 2 Hydrogen sulfide + 4 Fe2+ + 2 L-Methionine + 2 5'-Deoxyadenosine + 2 Oxidized [2Fe-2S] ferredoxin (R12423, EC 2.8.1.8). Catalysed by lipoyl synthase: Cyan7425_4375, Cyan7425_4749.
Step 3: From the substrate of step 1: Octanoyl-[acp] <=> [Glycine cleavage system H]-N6-octanoyl-L-lysine. Octanoyl-[acp] + Glycine cleavage system H <=> [Glycine cleavage system H]-N6-octanoyl-L-lysine + Acyl-carrier protein (R12428, EC 2.3.1.181). Catalysed by lipoyl(octanoyl) transferase: Cyan7425_4467.
Step 4: [Glycine cleavage system H]-N6-octanoyl-L-lysine <=> Dihydrolipoylprotein. [Glycine cleavage system H]-N6-octanoyl-L-lysine + [Fe-S] cluster scaffold protein carrying a [4Fe-4S]2+ cluster + 2 S-Adenosyl-L-methionine + 2 Reduced [2Fe-2S] ferredoxin + 8 H+ <=> Dihydrolipoylprotein + [Fe-S] cluster scaffold protein + 2 Hydrogen sulfide + 4 Fe2+ + 2 L-Methionine + 2 5'-Deoxyadenosine + 2 Oxidized [2Fe-2S] ferredoxin (R12424, EC 2.8.1.8). Catalysed by lipoyl synthase: Cyan7425_4375, Cyan7425_4749.

Guanine ribonucleotide degradation, GMP => Urate (module M00959, complete in this genome):
Step 1: GMP <=> Guanosine. GMP + H2O <=> Guanosine + Orthophosphate (R01227, EC 3.1.3.5). Catalysed by 5'-nucleotidase: Cyan7425_5142; 5'/3'-nucleotidase: Cyan7425_0876, Cyan7425_3723; 5'-nucleotidase / UDP-sugar diphosphatase: Cyan7425_1464.
Step 2: Guanosine <=> Guanine. Guanosine + Orthophosphate <=> Guanine + alpha-D-Ribose 1-phosphate (R02147, EC 2.4.2.1). Catalysed by purine-nucleoside phosphorylase: Cyan7425_0777; purine-nucleoside/S-methyl-5'-thioadenosine phosphorylase / adenosine deaminase: Cyan7425_1144.
Step 3: Guanine <=> Xanthine. Guanine + H2O <=> Xanthine + Ammonia (R01676, EC 3.5.4.3). Catalysed by guanine deaminase: Cyan7425_0576.
Step 4: Xanthine <=> Urate. Reaction R02103 (Cyan7425_0102, Cyan7425_0101, Cyan7425_0100), as in step 7 of module M00958.

Zeaxanthin biosynthesis, lycopene => beta-carotene => zeaxanthin (module M01045, complete in this genome):
Step 1: Lycopene <=> gamma-Carotene (R05341, EC 5.5.1.19). Catalysed by lycopene cyclase CruA: Cyan7425_1974; lycopene cyclase CruP: Cyan7425_1722.
Step 2: gamma-Carotene <=> beta-Carotene (R03824, EC 5.5.1.19). Catalysed by lycopene cyclase CruA: Cyan7425_1974; lycopene cyclase CruP: Cyan7425_1722.
Step 3: beta-Carotene => beta-Cryptoxanthin. beta-Carotene + 2 Reduced ferredoxin + H+ + Oxygen <=> beta-Cryptoxanthin + 2 Oxidized ferredoxin + H2O (R07558, EC 1.14.13.-). Catalysed by beta-carotene hydroxylase: Cyan7425_1008.
Step 4: beta-Cryptoxanthin => Zeaxanthin. beta-Cryptoxanthin + 2 Reduced ferredoxin + H+ + Oxygen <=> Zeaxanthin + 2 Oxidized ferredoxin + H2O (R07559, EC 1.14.13.-). Catalysed by beta-carotene hydroxylase: Cyan7425_1008.

C10-C20 isoprenoid biosynthesis, bacteria (module M00364, complete in this genome):
Step 1: Dimethylallyl diphosphate + Isopentenyl diphosphate <=> Geranyl diphosphate. Dimethylallyl diphosphate + Isopentenyl diphosphate <=> Diphosphate + Geranyl diphosphate (R01658, EC 2.5.1.1). Catalysed by geranylgeranyl diphosphate synthase, type II: Cyan7425_0972.
Step 2: Geranyl diphosphate + Isopentenyl diphosphate <=> trans,trans-Farnesyl diphosphate. Geranyl diphosphate + Isopentenyl diphosphate <=> Diphosphate + trans,trans-Farnesyl diphosphate (R02003, EC 2.5.1.10). Catalysed by geranylgeranyl diphosphate synthase, type II: Cyan7425_0972.
Step 3: trans,trans-Farnesyl diphosphate + Isopentenyl diphosphate <=> Geranylgeranyl diphosphate. trans,trans-Farnesyl diphosphate + Isopentenyl diphosphate <=> Diphosphate + Geranylgeranyl diphosphate (R02061, EC 2.5.1.29). Catalysed by geranylgeranyl diphosphate synthase, type II: Cyan7425_0972.

Proline biosynthesis, glutamate => proline (module M00015, complete in this genome):
Step 1: L-Glutamate <=> L-Glutamyl 5-phosphate. ATP + L-Glutamate <=> ADP + L-Glutamyl 5-phosphate (R00239, EC 2.7.2.11). Catalysed by glutamate 5-kinase: Cyan7425_1670.
Step 2: L-Glutamyl 5-phosphate <=> L-Glutamate 5-semialdehyde. L-Glutamate 5-semialdehyde + Orthophosphate + NADP+ <=> L-Glutamyl 5-phosphate + NADPH + H+ (R03313, EC 1.2.1.41). Catalysed by glutamate-5-semialdehyde dehydrogenase: Cyan7425_4304, Cyan7425_4717.
